AGORA 1.03 Acinetobacter radioresistens NIPH 2130: Folate metabolism
Organism: Acinetobacter radioresistens NIPH 2130
30 reactions and 19 genes.

1. 4-amino-4-deoxychorismate synthase (ADCS), EC 2.6.1.85
   chorismate + L-glutamine -> 4-amino-4-deoxychorismate + L-glutamate(1-)  (cytosol)
   Genes: 1217674.3.peg.2069 or 1217674.3.peg.622

2. 4-aminobenzoate synthase (ADCL), EC 4.1.3.38
   4-amino-4-deoxychorismate -> 4-Aminobenzoate + H+ + pyruvate  (cytosol)
   Genes: 1217674.3.peg.2069 or 1217674.3.peg.622

3. dihydropteroate synthase (DHPS)
   2-Amino-4-hydroxy-6-hydroxymethyl-7,8-dihydropteridine + 4-Aminobenzoate -> Dihydropteroate + H2O  (cytosol)
   Genes: g.31202.CDS.706

4. dihydrofolate synthase (DHFS), EC 6.3.2.12, 6.3.2.17
   ATP + Dihydropteroate + L-glutamate(1-) -> ADP + 7,8-Dihydrofolate + H+ + phosphate  (cytosol)
   Genes: 1217674.3.peg.2053

5. dihydrofolate reductase (DHFOR2)
   7,8-Dihydrofolate + NADP+ <-> Folate + NADPH  (cytosol)
   Genes: g.31202.CDS.1905

6. Dihydrofolate Reductase (DHFR), EC 1.5.1.3
   7,8-Dihydrofolate + H+ + NADPH <-> NADP+ + 5,6,7,8-Tetrahydrofolate  (cytosol)
   Genes: 1217674.3.peg.1206

7. Folylpolyglutamate Synthetase (FPGS)
   ATP + 4 L-glutamate(1-) + 5,6,7,8-Tetrahydrofolate -> pentaglutamyl folate (THF) + ADP + 3 H2O + H+ + phosphate  (cytosol)
   Genes: 1217674.3.peg.2053

8. TetrahydrofolateL-glutamate gamma-ligase (ADP-forming) (FPGS_tm), EC 6.3.2.17
   ATP + L-glutamate(1-) + 5,6,7,8-Tetrahydrofolate -> ADP + H+ + phosphate + Tetrahydrofolyl-[Glu](2)  (cytosol)
   Genes: g.31202.CDS.2769 and g.31202.CDS.2769

9. Formate-Tetrahydrofolate Ligase (FTHFL)
   ATP + Formate + 5,6,7,8-Tetrahydrofolate -> 10-Formyltetrahydrofolate + ADP + phosphate  (cytosol)

10. Folylpolyglutamate Synthetase (10Fthf) (FPGS7)
   10-Formyltetrahydrofolate + ATP + 4 L-glutamate(1-) -> 10-formyltetrahydrofolate-[Glu](5) + ADP + 3 H2O + H+ + phosphate  (cytosol)
   Genes: g.31202.CDS.2769 and g.31202.CDS.2769

11. formyltetrahydrofolate deformylase (FTHFD), EC 3.5.1.10
   10-Formyltetrahydrofolate + H2O -> Formate + H+ + 5,6,7,8-Tetrahydrofolate  (cytosol)
   Genes: g.31202.CDS.1342

12. Glutamate formiminotransferase (EC 2.1.2.5) @ Glutamate formyltransferase (GLUFORT)
   5-Formiminotetrahydrofolate + L-glutamate(1-) <-> N-Formimidoyl-L-glutamate + H+ + 5,6,7,8-Tetrahydrofolate  (cytosol)
   Genes: g.31202.CDS.1011

13. Glycine Cleavage System (GLYCL), EC 1.4.4.2, 1.8.1.4, 2.1.2.10
   Glycine + NAD+ + 5,6,7,8-Tetrahydrofolate -> CO2 + 5,10-Methylenetetrahydrofolate + NADH + Ammonium  (cytosol)
   Genes: g.31202.CDS.2888

14. methylenetetrahydrofolate reductase NADPH2 (METFR)
   5-Methyltetrahydrofolate + NADP+ <-> 2 H+ + 5,10-Methylenetetrahydrofolate + NADPH  (cytosol)
   Genes: g.31202.CDS.149

15. Methylenetetrahydrofolate Dehydrogenase (NADP) (MTHFD), EC 1.5.1.5
   5,10-Methylenetetrahydrofolate + NADP+ <-> 5,10-Methenyltetrahydrofolate + NADPH  (cytosol)
   Genes: g.31202.CDS.173 and g.31202.CDS.173

16. aminomethyltransferase (FOMETR)
   5-formyltetrahydrofolate(2-) + H+ <-> H2O + 5,10-Methenyltetrahydrofolate  (cytosol)
   Genes: g.31202.CDS.2888

17. Methenyltetrahydrofolate Cyclohydrolase (MTHFC), EC 1.5.1.15, 3.5.4.9
   H2O + 5,10-Methenyltetrahydrofolate <-> 10-Formyltetrahydrofolate + H+  (cytosol)
   Genes: g.31202.CDS.173 and g.31202.CDS.173

18. Methylenetetrahydrofolate Dehydrogenase (NAD) (MTHFD2), EC 1.5.1.15
   5,10-Methylenetetrahydrofolate + NAD+ <-> 5,10-Methenyltetrahydrofolate + NADH  (cytosol)

19. 5-Methyltetrahydrofolate:NAD+ Oxidoreductase / Ec:1.5.1.20 (r0792)
   5-Methyltetrahydrofolate + NAD+ <-> 2 H+ + 5,10-Methylenetetrahydrofolate + NADH  (cytosol)
   Genes: g.31202.CDS.149

20. dihydropteroate synthase (DHPS2), EC 2.5.1.15
   4-Aminobenzoate + 6-hydroxymethyl-dihydropterin pyrophosphate -> Dihydropteroate + Diphosphate  (cytosol)
   Genes: 1217674.3.peg.829

21. dihydropteroate synthase (FOLD3), EC 2.5.1.15
   2-Amino-4-hydroxy-6-hydroxymethyl-7,8-dihydropteridine diphosphate + 4-Aminobenzoate -> Dihydropteroate + Diphosphate  (cytosol)
   Genes: g.31202.CDS.706

22. dihydroneopterin aldolase (DHNPA)
   Dihydroneopterin -> 2-Amino-4-hydroxy-6-hydroxymethyl-7,8-dihydropteridine + glycolaldehyde  (cytosol)
   Genes: g.31202.CDS.803

23. 2-amino-4-hydroxy-6-hydroxymethyldihydropteridine diphosphokinase (HPPK)
   2-Amino-4-hydroxy-6-hydroxymethyl-7,8-dihydropteridine + ATP -> 2-Amino-4-hydroxy-6-hydroxymethyl-7,8-dihydropteridine diphosphate + AMP + H+  (cytosol)
   Genes: g.31202.CDS.1036

24. dihydroneopterin aldolase (DHNPA2)
   Dihydroneopterin -> 6-hydroxymethyl dihydropterin + glycolaldehyde  (cytosol)
   Genes: 1217674.3.peg.429

25. 6-hydroxymethyl-dihydropterin pyrophosphokinase (HPPK2), EC 2.7.6.3
   6-hydroxymethyl dihydropterin + ATP -> 6-hydroxymethyl-dihydropterin pyrophosphate + AMP + H+  (cytosol)
   Genes: 1217674.3.peg.1054

26. 5-Formethyltetrahydrofolate Cyclo-Ligase (FTHFCL), EC 6.3.3.2
   5-formyltetrahydrofolate(2-) + ATP -> ADP + 5,10-Methenyltetrahydrofolate + phosphate  (cytosol)
   Genes: g.31202.CDS.2152

27. GTP 7, 8-8, 9-Dihydrolase (r0120), EC 3.5.4.16
   GTP + H2O -> Formamidopyrimidine nucleoside triphosphate  (cytosol)
   Genes: g.31202.CDS.106

28. Formamidopyrimidine Nucleoside Triphosphate 7, 8-8, 9-Dihydrolase (r0775), EC 3.5.4.16
   Formamidopyrimidine nucleoside triphosphate + H2O -> 2,5-Diaminopyrimidine nucleoside triphosphate + Formate + H+  (cytosol)
   Genes: g.31202.CDS.106

29. GTP 7, 8-8, 9-Dihydrolase (r0777), EC 3.5.4.16
   2,5-Diaminopyrimidine nucleoside triphosphate -> 2,5-Diamino-6-(5-triphosphoryl-3,4-trihydroxy-2-oxopentyl)- amino-4-oxopyrimidine  (cytosol)
   Genes: g.31202.CDS.106

30. 2-Amino-4-Hydroxy-6- (Erythro-1, 2, 3-Trihydroxypropyl) Dihydropteridine Triphosphate 7, 8-8, 9-Dihydrolase (r0708), EC 3.5.4.16
   7,8-dihydroneopterin 3-triphosphate(4-) + H2O -> 2,5-Diamino-6-(5-triphosphoryl-3,4-trihydroxy-2-oxopentyl)- amino-4-oxopyrimidine  (cytosol)
   Genes: g.31202.CDS.106